A KEGG organism pathway
Organism: Chlamydia trachomatis L1/440/LN (Prokaryotes > Bacteria > Chlamydiota > Chlamydia)
Projected from a reference pathway through KEGG orthologs, so not all of it need apply to this organism.

[Reactions]
* N-Acetyl-alpha-D-glucosamine 1-phosphate => UDP-N-acetyl-alpha-D-glucosamine. UTP + N-Acetyl-alpha-D-glucosamine 1-phosphate <=> Diphosphate + UDP-N-acetyl-alpha-D-glucosamine (R00416, EC 2.7.7.23). Catalysed by bifunctional UDP-N-acetylglucosamine pyrophosphorylase / glucosamine-1-phosphate N-acetyltransferase: L1440_00663.

[Other genes on the map]
* L1440_00302: phosphoglucomutase [K01840; EC 5.4.2.8]

This pathway is O-Antigen nucleotide sugar biosynthesis - Chlamydia trachomatis L1/440/LN.
KEGG pathway ctll00541
Class: Metabolism > Glycan biosynthesis and metabolism
